AGORA2 Streptococcus pneumoniae GA43257: Inositol phosphate metabolism
Organism: Streptococcus pneumoniae GA43257
3 reactions and 1 gene.

reaction | equation | compartment | EC | gene rule | PMID
Myo-Inositol 1-Phosphatase | Water + 1D-myo-inositol 1-phosphate(2-) -> myo-inositol + hydrogenphosphate | cytosol | 3.1.3.25 | CN15_RS09685 | -
Myo-Inositol 3-Phosphatase | Water + 1D-myo-inositol 3-phosphate(2-) -> myo-inositol + hydrogenphosphate | cytosol | 3.1.3.25 | CN15_RS09685 | -
Myo-Inositol 4-Phosphatase | Water + 1D-myo-inositol 4-phosphate(2-) -> myo-inositol + hydrogenphosphate | cytosol | 3.1.3.25 | CN15_RS09685 | -